Fatty acid metabolism - Roseibium aggregatum
KEGG pathway ragg01212
Organism: Roseibium aggregatum (Prokaryotes > Bacteria > Alphaproteobacteria > Roseibium)
The steps and any description are KEGG's general ones. This genome's genes are matched to them by orthology.
Class: Pathway map

[Fatty acid biosynthesis, elongation (module M00083, complete in this genome)]
1. Acetyl-[acyl-carrier protein] + Malonyl-[acyl-carrier protein] => Acetoacetyl-[acp]. Acetyl-[acyl-carrier protein] + Malonyl-[acyl-carrier protein] <=> Acetoacetyl-[acp] + CO2 + Acyl-carrier protein (R04355, EC 2.3.1.179, 2.3.1.41). Catalysed by 3-oxoacyl-[acyl-carrier-protein] synthase I: fabB (QUB73_01725); 3-oxoacyl-[acyl-carrier-protein] synthase II: fabF (QUB73_18020), fabF (QUB73_20645).
2. Acetoacetyl-[acp] => (3R)-3-Hydroxybutanoyl-[acyl-carrier protein]. (3R)-3-Hydroxybutanoyl-[acyl-carrier protein] + NADP+ <=> Acetoacetyl-[acp] + NADPH + H+ (R04533, EC 1.1.1.100). Catalysed by 3-oxoacyl-[acyl-carrier protein] reductase: QUB73_10535, fabG (QUB73_18030), QUB73_19410, QUB73_19765, QUB73_28400.
3. (3R)-3-Hydroxybutanoyl-[acyl-carrier protein] => But-2-enoyl-[acyl-carrier protein]. (3R)-3-Hydroxybutanoyl-[acyl-carrier protein] <=> But-2-enoyl-[acyl-carrier protein] + H2O (R04428, EC 4.2.1.59). Catalysed by 3-hydroxyacyl-[acyl-carrier protein] dehydratase / trans-2-decenoyl-[acyl-carrier protein] isomerase: fabA (QUB73_01720); 3-hydroxyacyl-[acyl-carrier-protein] dehydratase: fabZ (QUB73_14625).
4. But-2-enoyl-[acyl-carrier protein] => Butyryl-[acp]. Butyryl-[acp] + NAD+ <=> But-2-enoyl-[acyl-carrier protein] + NADH + H+ (R04429, EC 1.3.1.9). Catalysed by enoyl-[acyl-carrier protein] reductase I: fabI (QUB73_01730), fabI (QUB73_20705), fabI (QUB73_22625), QUB73_24220. Alternatively: Butyryl-[acp] + NADP+ <=> But-2-enoyl-[acyl-carrier protein] + NADPH + H+ (R04430, EC 1.3.1.10). Catalysed by enoyl-[acyl-carrier protein] reductase I: fabI, QUB73_24220.
5. Butyryl-[acp] + Malonyl-[acyl-carrier protein] => 3-Oxohexanoyl-[acp]. Butyryl-[acp] + Malonyl-[acyl-carrier protein] <=> 3-Oxohexanoyl-[acp] + CO2 + Acyl-carrier protein (R04952, EC 2.3.1.179, 2.3.1.41). Catalysed by 3-oxoacyl-[acyl-carrier-protein] synthase I: fabB; 3-oxoacyl-[acyl-carrier-protein] synthase II: fabF.
6. 3-Oxohexanoyl-[acp] => (3R)-3-Hydroxyhexanoyl-[acyl-carrier protein]. (3R)-3-Hydroxyhexanoyl-[acyl-carrier protein] + NADP+ <=> 3-Oxohexanoyl-[acp] + NADPH + H+ (R04953, EC 1.1.1.100). Catalysed by 3-oxoacyl-[acyl-carrier protein] reductase: QUB73_10535, fabG, QUB73_19410, QUB73_19765, QUB73_28400.
7. (3R)-3-Hydroxyhexanoyl-[acyl-carrier protein] => trans-Hex-2-enoyl-[acp]. (3R)-3-Hydroxyhexanoyl-[acyl-carrier protein] <=> trans-Hex-2-enoyl-[acp] + H2O (R04954, EC 4.2.1.59). Catalysed by 3-hydroxyacyl-[acyl-carrier protein] dehydratase / trans-2-decenoyl-[acyl-carrier protein] isomerase: fabA; 3-hydroxyacyl-[acyl-carrier-protein] dehydratase: fabZ.
8. trans-Hex-2-enoyl-[acp] => Hexanoyl-[acp]. Hexanoyl-[acp] + NAD+ <=> trans-Hex-2-enoyl-[acp] + NADH + H+ (R04955, EC 1.3.1.9). Catalysed by enoyl-[acyl-carrier protein] reductase I: fabI, QUB73_24220. Alternatively: Hexanoyl-[acp] + NADP+ <=> trans-Hex-2-enoyl-[acp] + NADPH + H+ (R04956, EC 1.3.1.10). Catalysed by enoyl-[acyl-carrier protein] reductase I: fabI, QUB73_24220.
9. Hexanoyl-[acp] + Malonyl-[acyl-carrier protein] => 3-Oxooctanoyl-[acp]. Hexanoyl-[acp] + Malonyl-[acyl-carrier protein] <=> 3-Oxooctanoyl-[acp] + CO2 + Acyl-carrier protein (R04957, EC 2.3.1.179, 2.3.1.41). Catalysed by 3-oxoacyl-[acyl-carrier-protein] synthase I: fabB; 3-oxoacyl-[acyl-carrier-protein] synthase II: fabF.
10. 3-Oxooctanoyl-[acp] => (3R)-3-Hydroxyoctanoyl-[acyl-carrier protein]. (3R)-3-Hydroxyoctanoyl-[acyl-carrier protein] + NADP+ <=> 3-Oxooctanoyl-[acp] + NADPH + H+ (R04536, EC 1.1.1.100). Catalysed by 3-oxoacyl-[acyl-carrier protein] reductase: QUB73_10535, fabG, QUB73_19410, QUB73_19765, QUB73_28400.
11. (3R)-3-Hydroxyoctanoyl-[acyl-carrier protein] => trans-Oct-2-enoyl-[acp]. (3R)-3-Hydroxyoctanoyl-[acyl-carrier protein] <=> trans-Oct-2-enoyl-[acp] + H2O (R04537, EC 4.2.1.59). Catalysed by 3-hydroxyacyl-[acyl-carrier protein] dehydratase / trans-2-decenoyl-[acyl-carrier protein] isomerase: fabA; 3-hydroxyacyl-[acyl-carrier-protein] dehydratase: fabZ.
12. trans-Oct-2-enoyl-[acp] => Octanoyl-[acp]. Octanoyl-[acp] + NAD+ <=> trans-Oct-2-enoyl-[acp] + NADH + H+ (R04958, EC 1.3.1.9). Catalysed by enoyl-[acyl-carrier protein] reductase I: fabI, QUB73_24220. Alternatively: Octanoyl-[acp] + NADP+ <=> trans-Oct-2-enoyl-[acp] + NADPH + H+ (R04959, EC 1.3.1.10). Catalysed by enoyl-[acyl-carrier protein] reductase I: fabI, QUB73_24220.
13. Octanoyl-[acp] + Malonyl-[acyl-carrier protein] => 3-Oxodecanoyl-[acp]. Octanoyl-[acp] + Malonyl-[acyl-carrier protein] <=> 3-Oxodecanoyl-[acp] + CO2 + Acyl-carrier protein (R04960, EC 2.3.1.179, 2.3.1.41). Catalysed by 3-oxoacyl-[acyl-carrier-protein] synthase I: fabB; 3-oxoacyl-[acyl-carrier-protein] synthase II: fabF.
14. 3-Oxodecanoyl-[acp] => (3R)-3-Hydroxydecanoyl-[acyl-carrier protein]. (3R)-3-Hydroxydecanoyl-[acyl-carrier protein] + NADP+ <=> 3-Oxodecanoyl-[acp] + NADPH (R04534, EC 1.1.1.100). Catalysed by 3-oxoacyl-[acyl-carrier protein] reductase: QUB73_10535, fabG, QUB73_19410, QUB73_19765, QUB73_28400.
15. (3R)-3-Hydroxydecanoyl-[acyl-carrier protein] => trans-Dec-2-enoyl-[acp]. (3R)-3-Hydroxydecanoyl-[acyl-carrier protein] <=> trans-Dec-2-enoyl-[acp] + H2O (R04535, EC 4.2.1.59). Catalysed by 3-hydroxyacyl-[acyl-carrier protein] dehydratase / trans-2-decenoyl-[acyl-carrier protein] isomerase: fabA; 3-hydroxyacyl-[acyl-carrier-protein] dehydratase: fabZ.
16. trans-Dec-2-enoyl-[acp] => Decanoyl-[acp]. Decanoyl-[acp] + NAD+ <=> trans-Dec-2-enoyl-[acp] + NADH + H+ (R04961, EC 1.3.1.9). Catalysed by enoyl-[acyl-carrier protein] reductase I: fabI, QUB73_24220. Alternatively: Decanoyl-[acp] + NADP+ <=> trans-Dec-2-enoyl-[acp] + NADPH + H+ (R04962, EC 1.3.1.10). Catalysed by enoyl-[acyl-carrier protein] reductase I: fabI, QUB73_24220.
17. Decanoyl-[acp] + Malonyl-[acyl-carrier protein] => 3-Oxododecanoyl-[acp]. Decanoyl-[acp] + Malonyl-[acyl-carrier protein] <=> 3-Oxododecanoyl-[acp] + CO2 + Acyl-carrier protein (R04963, EC 2.3.1.179, 2.3.1.41). Catalysed by 3-oxoacyl-[acyl-carrier-protein] synthase I: fabB; 3-oxoacyl-[acyl-carrier-protein] synthase II: fabF.
18. 3-Oxododecanoyl-[acp] => (3R)-3-Hydroxydodecanoyl-[acyl-carrier protein]. (3R)-3-Hydroxydodecanoyl-[acyl-carrier protein] + NADP+ <=> 3-Oxododecanoyl-[acp] + NADPH + H+ (R04964, EC 1.1.1.100). Catalysed by 3-oxoacyl-[acyl-carrier protein] reductase: QUB73_10535, fabG, QUB73_19410, QUB73_19765, QUB73_28400.
19. (3R)-3-Hydroxydodecanoyl-[acyl-carrier protein] => trans-Dodec-2-enoyl-[acp]. (3R)-3-Hydroxydodecanoyl-[acyl-carrier protein] <=> trans-Dodec-2-enoyl-[acp] + H2O (R04965, EC 4.2.1.59). Catalysed by 3-hydroxyacyl-[acyl-carrier protein] dehydratase / trans-2-decenoyl-[acyl-carrier protein] isomerase: fabA; 3-hydroxyacyl-[acyl-carrier-protein] dehydratase: fabZ.
20. trans-Dodec-2-enoyl-[acp] => Dodecanoyl-[acyl-carrier protein]. Dodecanoyl-[acyl-carrier protein] + NAD+ <=> trans-Dodec-2-enoyl-[acp] + NADH + H+ (R04724, EC 1.3.1.9). Catalysed by enoyl-[acyl-carrier protein] reductase I: fabI, QUB73_24220. Alternatively: Dodecanoyl-[acyl-carrier protein] + NADP+ <=> trans-Dodec-2-enoyl-[acp] + NADPH + H+ (R04725, EC 1.3.1.10). Catalysed by enoyl-[acyl-carrier protein] reductase I: fabI, QUB73_24220.
21. Dodecanoyl-[acyl-carrier protein] + Malonyl-[acyl-carrier protein] => 3-Oxotetradecanoyl-[acp]. Dodecanoyl-[acyl-carrier protein] + Malonyl-[acyl-carrier protein] <=> 3-Oxotetradecanoyl-[acp] + CO2 + Acyl-carrier protein (R04726, EC 2.3.1.179, 2.3.1.41). Catalysed by 3-oxoacyl-[acyl-carrier-protein] synthase I: fabB; 3-oxoacyl-[acyl-carrier-protein] synthase II: fabF.
22. 3-Oxotetradecanoyl-[acp] => (3R)-3-Hydroxytetradecanoyl-[acyl-carrier protein]. (3R)-3-Hydroxytetradecanoyl-[acyl-carrier protein] + NADP+ <=> 3-Oxotetradecanoyl-[acp] + NADPH + H+ (R04566, EC 1.1.1.100). Catalysed by 3-oxoacyl-[acyl-carrier protein] reductase: QUB73_10535, fabG, QUB73_19410, QUB73_19765, QUB73_28400.
23. (3R)-3-Hydroxytetradecanoyl-[acyl-carrier protein] => trans-Tetradec-2-enoyl-[acp]. (3R)-3-Hydroxytetradecanoyl-[acyl-carrier protein] <=> trans-Tetradec-2-enoyl-[acp] + H2O (R04568, EC 4.2.1.59). Catalysed by 3-hydroxyacyl-[acyl-carrier protein] dehydratase / trans-2-decenoyl-[acyl-carrier protein] isomerase: fabA; 3-hydroxyacyl-[acyl-carrier-protein] dehydratase: fabZ.
24. trans-Tetradec-2-enoyl-[acp] => Tetradecanoyl-[acp]. Tetradecanoyl-[acp] + NAD+ <=> trans-Tetradec-2-enoyl-[acp] + NADH + H+ (R04966, EC 1.3.1.9). Catalysed by enoyl-[acyl-carrier protein] reductase I: fabI, QUB73_24220. Alternatively: Tetradecanoyl-[acp] + NADP+ <=> trans-Tetradec-2-enoyl-[acp] + NADPH + H+ (R04967, EC 1.3.1.10). Catalysed by enoyl-[acyl-carrier protein] reductase I: fabI, QUB73_24220.
25. Tetradecanoyl-[acp] + Malonyl-[acyl-carrier protein] => 3-Oxohexadecanoyl-[acp]. Tetradecanoyl-[acp] + Malonyl-[acyl-carrier protein] <=> 3-Oxohexadecanoyl-[acp] + CO2 + Acyl-carrier protein (R04968, EC 2.3.1.179, 2.3.1.41). Catalysed by 3-oxoacyl-[acyl-carrier-protein] synthase I: fabB; 3-oxoacyl-[acyl-carrier-protein] synthase II: fabF.
26. 3-Oxohexadecanoyl-[acp] => (3R)-3-Hydroxypalmitoyl-[acyl-carrier protein]. (3R)-3-Hydroxypalmitoyl-[acyl-carrier protein] + NADP+ <=> 3-Oxohexadecanoyl-[acp] + NADPH + H+ (R04543, EC 1.1.1.100). Catalysed by 3-oxoacyl-[acyl-carrier protein] reductase: QUB73_10535, fabG, QUB73_19410, QUB73_19765, QUB73_28400.
27. (3R)-3-Hydroxypalmitoyl-[acyl-carrier protein] => trans-Hexadec-2-enoyl-[acp]. (3R)-3-Hydroxypalmitoyl-[acyl-carrier protein] <=> trans-Hexadec-2-enoyl-[acp] + H2O (R04544, EC 4.2.1.59). Catalysed by 3-hydroxyacyl-[acyl-carrier protein] dehydratase / trans-2-decenoyl-[acyl-carrier protein] isomerase: fabA; 3-hydroxyacyl-[acyl-carrier-protein] dehydratase: fabZ.
28. trans-Hexadec-2-enoyl-[acp] => Hexadecanoyl-[acp]. Hexadecanoyl-[acp] + NAD+ <=> trans-Hexadec-2-enoyl-[acp] + NADH + H+ (R04969, EC 1.3.1.9). Catalysed by enoyl-[acyl-carrier protein] reductase I: fabI, QUB73_24220. Alternatively: Hexadecanoyl-[acp] + NADP+ <=> trans-Hexadec-2-enoyl-[acp] + NADPH + H+ (R04970, EC 1.3.1.10). Catalysed by enoyl-[acyl-carrier protein] reductase I: fabI, QUB73_24220.

[Fatty acid biosynthesis, initiation (module M00082, complete in this genome)]
1. Acetyl-CoA => Malonyl-CoA. ATP + Acetyl-CoA + HCO3- <=> ADP + Orthophosphate + Malonyl-CoA (R00742, EC 6.4.1.2). Catalysed by acetyl-CoA carboxylase, biotin carboxylase subunit: accC (QUB73_14235); acetyl-CoA carboxylase carboxyl transferase subunit alpha: QUB73_03585; acetyl-CoA carboxylase carboxyl transferase subunit beta: accD (QUB73_01640); acetyl-CoA carboxylase biotin carboxyl carrier protein: accB (QUB73_14240).
2. Malonyl-CoA => Malonyl-[acyl-carrier protein]. Malonyl-CoA + Acyl-carrier protein <=> CoA + Malonyl-[acyl-carrier protein] (R01626, EC 2.3.1.39). Catalysed by [acyl-carrier-protein] S-malonyltransferase: fabD (QUB73_18035).
3. From the substrate of step 1: Acetyl-CoA => Acetyl-[acyl-carrier protein]. Reaction R01624. No gene is listed for this step.
4. Acetyl-[acyl-carrier protein] + Malonyl-[acyl-carrier protein] => Acetoacetyl-[acp]. Reaction R04355 (fabB, fabF), as in step 1 of module M00083.
Alternative to steps 3-4: Acetyl-CoA + Malonyl-[acyl-carrier protein] => Acetoacetyl-[acp]. Acetyl-CoA + Malonyl-[acyl-carrier protein] <=> Acetoacetyl-[acp] + CoA + CO2 (R10707, EC 2.3.1.180). Catalysed by 3-oxoacyl-[acyl-carrier-protein] synthase III: QUB73_00140, QUB73_18745.

[beta-Oxidation (module M00087, partly present)]
1. Palmitoyl-CoA => trans-Hexadec-2-enoyl-CoA. Palmitoyl-CoA + FAD <=> trans-Hexadec-2-enoyl-CoA + FADH2 (R01279, EC 1.3.8.7). Catalysed by acyl-CoA dehydrogenase: QUB73_00325, QUB73_09340, QUB73_10995, QUB73_19350, QUB73_21405.
2. trans-Hexadec-2-enoyl-CoA <=> (S)-3-Hydroxyhexadecanoyl-CoA. (S)-3-Hydroxyhexadecanoyl-CoA <=> trans-Hexadec-2-enoyl-CoA + H2O (R04738, EC 4.2.1.17). Catalysed by enoyl-CoA hydratase: QUB73_26615; 3-hydroxyacyl-CoA dehydrogenase / enoyl-CoA hydratase / 3-hydroxybutyryl-CoA epimerase: QUB73_22145.
3. (S)-3-Hydroxyhexadecanoyl-CoA <=> 3-Oxopalmitoyl-CoA. (S)-3-Hydroxyhexadecanoyl-CoA + NAD+ <=> 3-Oxopalmitoyl-CoA + NADH + H+ (R04737, EC 1.1.1.35). Catalysed by 3-hydroxyacyl-CoA dehydrogenase / enoyl-CoA hydratase / 3-hydroxybutyryl-CoA epimerase: QUB73_22145; 3-hydroxyacyl-CoA dehydrogenase: QUB73_00315.
4. 3-Oxopalmitoyl-CoA <=> Tetradecanoyl-CoA + Acetyl-CoA. Reaction R03991. No gene is listed for this step.
5. Tetradecanoyl-CoA => trans-Tetradec-2-enoyl-CoA. Tetradecanoyl-CoA + FAD <=> trans-Tetradec-2-enoyl-CoA + FADH2 (R03990, EC 1.3.8.7). Catalysed by acyl-CoA dehydrogenase: QUB73_00325, QUB73_09340, QUB73_10995, QUB73_19350, QUB73_21405.
6. trans-Tetradec-2-enoyl-CoA <=> (S)-3-Hydroxytetradecanoyl-CoA. (S)-3-Hydroxytetradecanoyl-CoA <=> trans-Tetradec-2-enoyl-CoA + H2O (R04740, EC 4.2.1.17). Catalysed by enoyl-CoA hydratase: QUB73_26615; 3-hydroxyacyl-CoA dehydrogenase / enoyl-CoA hydratase / 3-hydroxybutyryl-CoA epimerase: QUB73_22145.
7. (S)-3-Hydroxytetradecanoyl-CoA <=> 3-Oxotetradecanoyl-CoA. (S)-3-Hydroxytetradecanoyl-CoA + NAD+ <=> 3-Oxotetradecanoyl-CoA + NADH (R04739, EC 1.1.1.35). Catalysed by 3-hydroxyacyl-CoA dehydrogenase / enoyl-CoA hydratase / 3-hydroxybutyryl-CoA epimerase: QUB73_22145; 3-hydroxyacyl-CoA dehydrogenase: QUB73_00315.
8. 3-Oxotetradecanoyl-CoA <=> Lauroyl-CoA + Acetyl-CoA. Reaction R03858. No gene is listed for this step.
9. Lauroyl-CoA => 2-trans-Dodecenoyl-CoA. Lauroyl-CoA + FAD <=> 2-trans-Dodecenoyl-CoA + FADH2 (R03857, EC 1.3.8.7). Catalysed by acyl-CoA dehydrogenase: QUB73_00325, QUB73_09340, QUB73_10995, QUB73_19350, QUB73_21405.
10. 2-trans-Dodecenoyl-CoA <=> (S)-3-Hydroxydodecanoyl-CoA. (S)-3-Hydroxydodecanoyl-CoA <=> 2-trans-Dodecenoyl-CoA + H2O (R04170, EC 4.2.1.17). Catalysed by enoyl-CoA hydratase: QUB73_26615; 3-hydroxyacyl-CoA dehydrogenase / enoyl-CoA hydratase / 3-hydroxybutyryl-CoA epimerase: QUB73_22145.
11. (S)-3-Hydroxydodecanoyl-CoA <=> 3-Oxododecanoyl-CoA. (S)-3-Hydroxydodecanoyl-CoA + NAD+ <=> 3-Oxododecanoyl-CoA + NADH + H+ (R04741, EC 1.1.1.35). Catalysed by 3-hydroxyacyl-CoA dehydrogenase / enoyl-CoA hydratase / 3-hydroxybutyryl-CoA epimerase: QUB73_22145; 3-hydroxyacyl-CoA dehydrogenase: QUB73_00315.
12. 3-Oxododecanoyl-CoA <=> Decanoyl-CoA + Acetyl-CoA. Reaction R04742. No gene is listed for this step.
13. Decanoyl-CoA => trans-Dec-2-enoyl-CoA. Decanoyl-CoA + FAD <=> trans-Dec-2-enoyl-CoA + FADH2 (R04754, EC 1.3.8.7). Catalysed by acyl-CoA dehydrogenase: QUB73_00325, QUB73_09340, QUB73_10995, QUB73_19350, QUB73_21405.
14. trans-Dec-2-enoyl-CoA <=> (S)-Hydroxydecanoyl-CoA. (S)-Hydroxydecanoyl-CoA <=> trans-Dec-2-enoyl-CoA + H2O (R04744, EC 4.2.1.17). Catalysed by enoyl-CoA hydratase: QUB73_26615; 3-hydroxyacyl-CoA dehydrogenase / enoyl-CoA hydratase / 3-hydroxybutyryl-CoA epimerase: QUB73_22145.
15. (S)-Hydroxydecanoyl-CoA <=> 3-Oxodecanoyl-CoA. (S)-Hydroxydecanoyl-CoA + NAD+ <=> 3-Oxodecanoyl-CoA + NADH + H+ (R04743, EC 1.1.1.35). Catalysed by 3-hydroxyacyl-CoA dehydrogenase: QUB73_00315.
16. 3-Oxodecanoyl-CoA <=> Octanoyl-CoA + Acetyl-CoA. Reaction R03778. No gene is listed for this step.
17. Octanoyl-CoA => trans-Oct-2-enoyl-CoA. Octanoyl-CoA + FAD <=> trans-Oct-2-enoyl-CoA + FADH2 (R03777, EC 1.3.8.7). Catalysed by acyl-CoA dehydrogenase: QUB73_00325, QUB73_09340, QUB73_10995, QUB73_19350, QUB73_21405.
18. trans-Oct-2-enoyl-CoA <=> (S)-3-Hydroxyoctanoyl-CoA. (S)-3-Hydroxyoctanoyl-CoA <=> trans-Oct-2-enoyl-CoA + H2O (R04746, EC 4.2.1.17). Catalysed by enoyl-CoA hydratase: QUB73_26615; 3-hydroxyacyl-CoA dehydrogenase / enoyl-CoA hydratase / 3-hydroxybutyryl-CoA epimerase: QUB73_22145.
19. (S)-3-Hydroxyoctanoyl-CoA <=> 3-Oxooctanoyl-CoA. (S)-3-Hydroxyoctanoyl-CoA + NAD+ <=> 3-Oxooctanoyl-CoA + NADH + H+ (R04745, EC 1.1.1.35). Catalysed by 3-hydroxyacyl-CoA dehydrogenase / enoyl-CoA hydratase / 3-hydroxybutyryl-CoA epimerase: QUB73_22145; 3-hydroxyacyl-CoA dehydrogenase: QUB73_00315.
20. 3-Oxooctanoyl-CoA <=> Hexanoyl-CoA + Acetyl-CoA. Reaction R04747. No gene is listed for this step.
21. Hexanoyl-CoA => trans-Hex-2-enoyl-CoA. Hexanoyl-CoA + FAD <=> trans-Hex-2-enoyl-CoA + FADH2 (R04751, EC 1.3.8.7). Catalysed by acyl-CoA dehydrogenase: QUB73_00325, QUB73_09340, QUB73_10995, QUB73_19350, QUB73_21405.
22. trans-Hex-2-enoyl-CoA <=> (S)-Hydroxyhexanoyl-CoA. (S)-Hydroxyhexanoyl-CoA <=> trans-Hex-2-enoyl-CoA + H2O (R04749, EC 4.2.1.17). Catalysed by enoyl-CoA hydratase: QUB73_26615; 3-hydroxyacyl-CoA dehydrogenase / enoyl-CoA hydratase / 3-hydroxybutyryl-CoA epimerase: QUB73_22145.
23. (S)-Hydroxyhexanoyl-CoA <=> 3-Oxohexanoyl-CoA. (S)-Hydroxyhexanoyl-CoA + NAD+ <=> 3-Oxohexanoyl-CoA + NADH + H+ (R04748, EC 1.1.1.35). Catalysed by 3-hydroxyacyl-CoA dehydrogenase / enoyl-CoA hydratase / 3-hydroxybutyryl-CoA epimerase: QUB73_22145; 3-hydroxyacyl-CoA dehydrogenase: QUB73_00315.
24. 3-Oxohexanoyl-CoA <=> Butanoyl-CoA + Acetyl-CoA. Acetyl-CoA + Butanoyl-CoA <=> CoA + 3-Oxohexanoyl-CoA (R01177, EC 2.3.1.9). Catalysed by acetyl-CoA C-acetyltransferase: QUB73_00970, QUB73_02445, QUB73_22135, QUB73_24260, QUB73_29270.
25. Butanoyl-CoA <=> Crotonoyl-CoA. Butanoyl-CoA + FAD <=> FADH2 + Crotonoyl-CoA (R01175, EC 1.3.8.7). Catalysed by acyl-CoA dehydrogenase: QUB73_00325, QUB73_09340, QUB73_10995, QUB73_19350, QUB73_21405.
26. Crotonoyl-CoA <=> (S)-3-Hydroxybutanoyl-CoA. (S)-3-Hydroxybutanoyl-CoA <=> Crotonoyl-CoA + H2O (R03026, EC 4.2.1.17). Catalysed by enoyl-CoA hydratase: QUB73_26615; 3-hydroxyacyl-CoA dehydrogenase / enoyl-CoA hydratase / 3-hydroxybutyryl-CoA epimerase: QUB73_22145.
27. (S)-3-Hydroxybutanoyl-CoA <=> Acetoacetyl-CoA. (S)-3-Hydroxybutanoyl-CoA + NAD+ <=> Acetoacetyl-CoA + NADH + H+ (R01975, EC 1.1.1.35). Catalysed by 3-hydroxyacyl-CoA dehydrogenase / enoyl-CoA hydratase / 3-hydroxybutyryl-CoA epimerase: QUB73_22145; 3-hydroxyacyl-CoA dehydrogenase: QUB73_00315.
28. Acetoacetyl-CoA <=> Acetyl-CoA. 2 Acetyl-CoA <=> CoA + Acetoacetyl-CoA (R00238, EC 2.3.1.9). Catalysed by acetyl-CoA C-acetyltransferase: QUB73_00970, QUB73_02445, QUB73_22135, QUB73_24260, QUB73_29270.

[Further reactions]
Hexadecanoic acid => Palmitoyl-CoA. ATP + Hexadecanoic acid + CoA <=> AMP + Palmitoyl-CoA + Diphosphate (R01280, EC 6.2.1.3). Catalysed by long-chain-fatty-acid---CoA ligase: QUB73_05365, QUB73_10450, QUB73_11030.
Hexadecanoyl-[acp] => 3-Oxostearoyl-[acp]. Hexadecanoyl-[acp] + Malonyl-[acyl-carrier protein] <=> 3-Oxostearoyl-[acp] + Acyl-carrier protein + CO2 (R07762, EC 2.3.1.179, 2.3.1.41). Catalysed by 3-oxoacyl-[acyl-carrier-protein] synthase I: fabB; 3-oxoacyl-[acyl-carrier-protein] synthase II: fabF.
3-Oxostearoyl-[acp] => (3R)-3-Hydroxyoctadecanoyl-[acyl-carrier protein]. 3-Oxostearoyl-[acp] + NADPH + H+ <=> (3R)-3-Hydroxyoctadecanoyl-[acyl-carrier protein] + NADP+ (R07763, EC 1.1.1.100). Catalysed by 3-oxoacyl-[acyl-carrier protein] reductase: QUB73_10535, fabG, QUB73_19410, QUB73_19765, QUB73_28400.
(3R)-3-Hydroxyoctadecanoyl-[acyl-carrier protein] => (2E)-Octadecenoyl-[acp]. (3R)-3-Hydroxyoctadecanoyl-[acyl-carrier protein] <=> (2E)-Octadecenoyl-[acp] + H2O (R07764, EC 2.3.1.-, 4.2.1.-). Catalysed by 3-hydroxyacyl-[acyl-carrier-protein] dehydratase: fabZ.
(2E)-Octadecenoyl-[acp] => Octadecanoyl-[acyl-carrier protein]. (2E)-Octadecenoyl-[acp] + NADH + H+ <=> Octadecanoyl-[acyl-carrier protein] + NAD+ (R07765, EC 1.3.1.9). Catalysed by enoyl-[acyl-carrier protein] reductase I: fabI, QUB73_24220.

[Modules complete in this genome]
beta-Oxidation, acyl-CoA synthesis (M00086)
Fatty acid biosynthesis, initiation (M00082)
Fatty acid biosynthesis, elongation (M00083)
